iYALi4_balanced (jdtibochab/sensitivityAnalysis): Transport, nucleus
Organism: Yarrowia lipolytica CLIB122
30 reactions.

- 1D myo Inositol 1 3 4 5 6 pentakisphosphate [cytosol] ⇌ 1D myo Inositol 1 3 4 5 6 pentakisphosphate [nucleus]. 1D-myo-inositol 1,3,4,5,6-pentakisphosphate diffusion, no gene assigned.
- 2-Oxoglutarate [cytosol] ⇌ 2-Oxoglutarate [nucleus]. 2-oxoglutarate transport, no gene assigned.
- Acetate [cytosol] ⇌ Acetate [nucleus]. acetate transport, no gene assigned.
- Acetyl-CoA [cytosol] ⇌ Acetyl-CoA [nucleus]. acetyl-CoA transport, no gene assigned.
- ADP [cytosol] ⇌ ADP [nucleus]. ADP transport, no gene assigned.
- AMP [nucleus] ⇌ AMP [cytosol]. AMP transport, no gene assigned.
- ATP [cytosol] ⇌ ATP [nucleus]. ATP diffusion, no gene assigned.
- H2O + CO2 ⇌ H+ + Bicarbonate in the nucleus. bicarbonate formation, no gene assigned.
- Bicarbonate [cytosol] ⇌ Bicarbonate [nucleus]. bicarbonate transport, no gene assigned.
- CDP [cytosol] ⇌ CDP [nucleus]. CDP transport, no gene assigned.
- CO2 [nucleus] ⇌ CO2 [cytosol]. CO2 transport, no gene assigned.
- Coenzyme A [cytosol] ⇌ Coenzyme A [nucleus]. coenzyme A transport, no gene assigned.
- DADP [cytosol] ⇌ DADP [nucleus]. dADP transport, no gene assigned.
- DCDP [cytosol] ⇌ DCDP [nucleus]. dCDP transport, no gene assigned.
- Deamino-NAD+ [cytosol] ⇌ Deamino-NAD+ [nucleus]. deamino-NAD+ diffusion, no gene assigned.
- DGDP [cytosol] ⇌ DGDP [nucleus]. dGDP transport, no gene assigned.
- DUDP [cytosol] ⇌ DUDP [nucleus]. dUDP diffusion, no gene assigned.
- DUMP [cytosol] ⇌ DUMP [nucleus]. dUMP transport, no gene assigned.
- GDP [cytosol] ⇌ GDP [nucleus]. GDP transport, no gene assigned.
- H+ [cytosol] ⇌ H+ [nucleus]. H+ diffusion, no gene assigned.
- Hydrogen peroxide [cytosol] ⇌ Hydrogen peroxide [nucleus]. hydrogen peroxide transport, no gene assigned.
- Myo-Inositol hexakisphosphate [cytosol] ⇌ Myo-Inositol hexakisphosphate [nucleus]. inositol hexakisphosphate transport, no gene assigned.
- L-Glutamate [cytosol] ⇌ L-Glutamate [nucleus]. L-glutamate transport, no gene assigned.
- L-Glutamine [cytosol] ⇌ L-Glutamine [nucleus]. L-glutamine transport, no gene assigned.
- Nicotinamide [cytosol] ⇌ Nicotinamide [nucleus]. nicotinamide diffusion, no gene assigned.
- NMN [cytosol] ⇌ NMN [nucleus]. NMN transport, no gene assigned.
- UMP [cytosol] ⇌ UMP [nucleus]. UMP transport, no gene assigned.
- H2O [cytosol] ⇌ H2O [nucleus]. water diffusion, no gene assigned.
- 1-phosphatidyl-1D-myo-inositol 4,5-bisphosphate_ActiveX VT [nucleus] ⇌ 1-phosphatidyl-1D-myo-inositol 4,5-bisphosphate_ActiveX VT [cytosol]. 1-phosphatidyl-1D-myo-inositol 4,5-bisphosphate transport, nucleus-cytoplasm, no gene assigned.
- diglyceride_ActiveX VT [nucleus] ⇌ diglyceride_ActiveX VT [cytosol]. diglyceride transport, nucleus-cytoplasm, no gene assigned.